Histidine metabolism in Centipeda artemidis F0399
Subsystem of 749551.3 (emmamglass/ProbioticsAndWomensHealth), a genome-scale metabolic model of Centipeda artemidis F0399. It holds 4 reactions and 4 genes.
The model file names no subsystems; reactions are grouped by the subsystem or pathway that their identifiers have in BiGG, VMH, KEGG or MetaCyc, so a group may be only a fragment of its pathway.
Gene identifiers with a prefix, such as selt:BCS37_02170, appear to be sequence matches in KEGG and can belong to other species.

reaction | equation | compartment | EC | gene rule | PMID
HISTIDPHOS-RXN | L-histidinol-phosphate + H2O => L-Histidinol + Phosphate | cytosol | 3.1.3.15 | selt:BCS37_02170 or selt:BCS37_09415 | -
Imidazole acetaldehyde:NAD+ oxidoreductase | Imidazole acetaldehyde + H2O + NAD <=> 4-Imidazoleacetate + NADH + 2 H+ | cytosol | 1.2.1.3 | mas:Mahau_2111 | -
Phosphoribosyl-Atp Pyrophosphatase | Phosphoribosyl-ATP + H2O => Phosphoribosyl-AMP + PPi + 2 H+ | cytosol | 3.6.1.31 | vff:VITFI_CDS0187 | -
1-(5-phospho-D-ribosyl)-AMP 1,6-hydrolase | H2O + Phosphoribosyl-AMP <=> phosphoribosylformiminoaicar-phosphate | cytosol | 3.5.4.19 | vff:VITFI_CDS0187 | -

Genes: selt:BCS37_02170, selt:BCS37_09415, mas:Mahau_2111, vff:VITFI_CDS0187